Viral life cycle - HIV-1 - Riemerella anatipestifer RA-GD
KEGG pathway rar03250
Organism: Riemerella anatipestifer RA-GD (Prokaryotes > Bacteria > Bacteroidota > Riemerella)
Genes are placed on KEGG's reference pathway by orthology. The organism may not use every step.
Class: Genetic Information Processing > Information processing in viruses

## Genes
RIA_0083: FKBP-type peptidyl-prolyl cis-trans isomerases 1 [K03767; EC 5.2.1.8]
